Selenocompound metabolism in Enterococcus hirae (strain ATCC 9790 / DSM 20160 / JCM 8729 / LMG 6399 / NBRC 3181 / NCIMB 6459 / NCDO 1258)
Subsystem of Path2Models BMID000000142748, a genome-scale metabolic model of Enterococcus hirae (strain ATCC 9790 / DSM 20160 / JCM 8729 / LMG 6399 / NBRC 3181 / NCIMB 6459 / NCDO 1258). It holds 8 reactions and 10 genes.
The model assigns no subsystems; reactions are grouped by the KEGG pathway of their KEGG reaction, so a group may be only a fragment of its pathway. Arrows are two-way because the pipeline did not curate directions.

1. Hydrogen selenide:NADP+ oxidoreductase (MNXR15372_i), EC 1.8.1.2, 1.8.1.9
   2 H(+) + 3 H2O + 3 NADP(+) + hydrogen selenide ⇌ 5 H(+) + selenous acid + 3 NADPH  (intracellular)
   Genes: EHR_07615 or EHR_08800

2. ATP:selenide, water phosphotransferase (MNXR4805_i), EC 2.7.9.3
   H2O + ATP + hydrogen selenide ⇌ H(+) + selenophosphate + AMP + phosphate  (intracellular)
   Genes: EHR_11675

3. selenophosphate:L-seryl-tRNASec selenium transferase (MNXR55909_i), EC 2.9.1.1
   H(+) + phosphate + L-selenocysteinyl-tRNA(Sec) ⇌ selenophosphate + L-seryl-tRNA(Sec)  (intracellular)
   Genes: EHR_01545 or EHR_11715

4. Selenomethionine:tRNAMet ligase (AMP-forming) (MNXR59708_i), EC 6.1.1.10
   diphosphate(3-) + AMP + Sem-tRNA(Met) ⇌ L-selenomethionine + ATP + tRNA(Met)  (intracellular)
   Genes: EHR_07280

5. L-selenocysteine selenide-lyase (L-alanine-forming) (MNXR57189_i), EC 4.4.1.16
   H(+) + L-alanine zwitterion + an oxidized electron acceptor + hydrogen selenide ⇌ AH2 + L-selenocysteine zwitterion  (intracellular)
   Genes: EHR_01865

6. Se-methyl-L-selenocysteine methaneselenol-lyase (deaminating; pyruvate-forming) (MNXR61123_i), EC 4.4.1.16
   H2O + Se-methyl-L-selenocysteine zwitterion ⇌ NH4(+) + pyruvate + methylselenol  (intracellular)
   Genes: EHR_01865

7. methaneselenol:NADP+ oxidoreductase (MNXR61128_i), EC 1.8.1.9
   2 H2O + 2 NADP(+) + methylselenol ⇌ 2 H(+) + Methylselenic acid + 2 NADPH  (intracellular)
   Genes: EHR_07615 or EHR_08800

8. Selenocystathionine L-homocysteine-lyase (deaminating) (MNXR15847_i), EC 4.4.1.8
   2 H(+) + NH4(+) + pyruvate + selenohomocysteine ⇌ 2 H(+) + L-selenocystathionine + H2O  (intracellular)
   Genes: EHR_03170 or EHR_07625 or EHR_09290

Genes: EHR_07615, EHR_08800, EHR_11675, EHR_07280, EHR_01865, EHR_01545, EHR_11715, EHR_03170, EHR_07625, EHR_09290